One subsystem of allComparisonData (diCenzo-GC/Tn-Core), a genome-scale metabolic model of an organism or community that the file does not name: 3 reactions and 3 genes.
The model file names no subsystems; reactions are grouped by the subsystem or pathway that their identifiers have in BiGG, VMH, KEGG or MetaCyc, so a group may be only a fragment of its pathway.

1. L-Alanine racemase, EC 5.1.1.1
   L-Alanine <-> D-Alanine  (cytosol)
   Genes: smc00557
   Note: PROTEIN_ASSOCIATION:alr;KEGG_RID:R00401;PROTEIN_CLASS:5.1.1.1

2. D-Alanine:2-oxoglutarate aminotransferase, EC 2.6.1.21
   2-Oxoglutarate + D-Alanine <-> Pyruvate + D-Glutamate  (cytosol)
   Genes: smc01047
   Note: PROTEIN_ASSOCIATION:(sma0093 or smc01047);KEGG_RID:R01148;PROTEIN_CLASS:2.6.1.21

3. D-AlanineD-Alanine ligase (ADP-forming), EC 6.3.2.4
   ATP + 2 D-Alanine -> H+ + ADP + Phosphate + Ala-Ala  (cytosol)
   Genes: smc01871
   Note: PROTEIN_ASSOCIATION:ddl;KEGG_RID:R01150;PROTEIN_CLASS:6.3.2.4

Subsystem: D-Alanine metabolism